947033.5 (emmamglass/ProbioticsAndWomensHealth): Glycolysis / Gluconeogenesis
Organism: Legionella steelei
26 reactions and 48 genes.
The model file names no subsystems; reactions are grouped by the subsystem or pathway that their identifiers have in BiGG, VMH, KEGG or MetaCyc, so a group may be only a fragment of its pathway.
Gene identifiers with a prefix, such as rpc:RPC_2974, appear to be sequence matches in KEGG and can belong to other species.

1. ALCOHOL-DEHYDROG-RXN, EC 1.1.1.1, 1.1.1.71
   NAD + Ethanol <-> NADH + H+ + Acetaldehyde  (cytosol)
   Genes: rpc:RPC_2974 or zpr:ZPR_1705 or lcj:NCTC11976_02215 or ret:RHE_CH02884 or lcj:NCTC11976_03006 or std:SPPN_10495 or esi:Exig_1536 or hya:HY04AAS1_1631

2. Aldehyde Dehydrogenase, Putative (Aldh), EC 1.2.1.3, 1.2.1.5
   H2O + NAD + Acetaldehyde <-> NADH + Acetate + 2 H+  (cytosol)
   Genes: sld:T261_0279 or lcj:NCTC11976_03022 or lcj:NCTC11976_02015 or six:BSY16_73

3. Acetyl-Coa Synthetase, EC 6.2.1.1
   ATP + CoA + Acetate -> PPi + AMP + Acetyl-CoA + H+  (cytosol)
   Genes: lok:Loa_02491 or lcj:NCTC11976_00502

4. DIHYDLIPACETRANS-RXN, EC 2.3.1.12
   Dihydrolipoamide + Acetyl-CoA <-> S-Acetyldihydrolipoamide + CoA  (cytosol)
   Genes: lcj:NCTC11976_02375 or sen:SACE_4756 or lcj:NCTC11976_02162 or dgi:Desgi_4178 or dge:Dgeo_1886

5. 2-(alpha-Hydroxyethyl)thiamine diphosphate:lipoamide, EC 1.2.4.1
   Lipoamide + 2-Hydroxyethyl-ThPP <-> TPP + S-Acetyldihydrolipoamide  (cytosol)
   Genes: lcj:NCTC11976_02164 or llo:LLO_1761 or llo:LLO_1518

6. pyruvate dehydrogenase E1 component alpha subunit, EC 1.2.4.1, 2.2.1.6, 4.1.1.1
   Pyruvate + TPP + H+ -> CO2 + 2-Hydroxyethyl-ThPP  (cytosol)
   Genes: rub:GBA63_11955 or lcj:NCTC11976_02164 or llo:LLO_1761 or lcj:NCTC11976_00944 or llo:LLO_1518 or lcj:NCTC11976_00923

7. Pyruvate Decarboxylase, Putative, EC 4.1.1.1
   2-Hydroxyethyl-ThPP <-> TPP + Acetaldehyde  (cytosol)
   Genes: lcj:NCTC11976_00923

8. Acetate--Coa Ligase (Adp-Forming), EC 6.2.1.13
   ATP + CoA + Acetate <-> ADP + Phosphate + Acetyl-CoA  (cytosol)
   Genes: mka:MK1246

9. (S)-Lactate:NAD+ oxidoreductase, EC 1.1.1.27
   L-Lactate + NAD <-> NADH + Pyruvate + H+  (cytosol)
   Genes: buz:AYM40_29305

10. ATP:pyruvate 2-O-phosphotransferase, EC 2.7.1.40
   ADP + Phosphoenolpyruvate + H+ <-> ATP + Pyruvate  (cytosol)
   Genes: llo:LLO_3264

11. ATP:alpha-D-glucose 6-phosphotransferase, EC 2.7.1.1, 2.7.1.2
   ALPHA-D-GLUCOSE + ATP <-> 6-O-phosphonato-alpha-D-glucopyranose + ADP + H+  (cytosol)
   Genes: lcj:NCTC11976_00047

12. RXN-6182, EC 5.3.1.9
   6-O-phosphonato-alpha-D-glucopyranose <-> 6-O-phosphonato-beta-D-fructofuranose  (cytosol)
   Genes: lcj:NCTC11976_01681

13. 6-phosphofructokinase, EC 2.7.1.11
   ATP + 6-O-phosphonato-beta-D-fructofuranose <-> ADP + H+ + 1,6-di-O-phosphonato-beta-D-fructofuranose  (cytosol)
   Genes: lcj:NCTC11976_02649

14. 1,6-Diphosphofructose aldolase, EC 4.1.2.13
   1,6-di-O-phosphonato-beta-D-fructofuranose <-> Glycerone-phosphate + Glyceraldehyde3-phosphate  (cytosol)
   Genes: lcj:NCTC11976_03275

15. Triosephosphate Isomerase, EC 5.3.1.1
   Glyceraldehyde3-phosphate <-> Glycerone-phosphate  (cytosol)
   Genes: lcj:NCTC11976_00338

16. D-glyceraldehyde 3-phosphate:NADP+ oxidoreductase, EC 1.2.1.9
   H2O + NADP + Glyceraldehyde3-phosphate <-> NADPH + 2 H+ + 3-Phosphoglycerate  (cytosol)
   Genes: bfm:BP422_09785

17. 2-Phospho-D-glycerate 2,3-phosphomutase, EC 5.4.2.1, 5.4.2.11, 5.4.2.12
   3-Phosphoglycerate <-> 2-Phospho-D-glycerate  (cytosol)
   Genes: lcj:NCTC11976_00536 or lcj:NCTC11976_03253

18. 14-3-2-protein, EC 4.2.1.11
   2-Phospho-D-glycerate <-> Phosphoenolpyruvate + H2O  (cytosol)
   Genes: lcj:NCTC11976_03061

19. 3-PGK, EC 2.7.2.3
   ATP + 3-Phosphoglycerate <-> ADP + 1,3-Bisphospho-D-glycerate  (cytosol)
   Genes: lcj:NCTC11976_00493

20. 3-phosphoglyceraldehyde dehydrogenase, EC 1.2.1.12, 1.2.1.59
   NAD + Phosphate + Glyceraldehyde3-phosphate <-> NADH + H+ + 1,3-Bisphospho-D-glycerate  (cytosol)
   Genes: lcj:NCTC11976_00492

21. Glucokinase, EC 2.7.1.1, 2.7.1.2
   ATP + beta-D-Glucose <-> beta-D-Glucose 6-phosphate + ADP + H+  (cytosol)
   Genes: lcj:NCTC11976_00047

22. Glucose-6-Phosphate Isomerase, EC 5.1.3.15, 5.3.1.9
   D-glucose-6-phosphate <-> beta-D-Glucose 6-phosphate  (cytosol)
   Genes: srh:BAY15_0072 or stek:AXG53_18125 or lcj:NCTC11976_01681

23. Glucose-6-Phosphate Isomerase, EC 5.3.1.9
   beta-D-Glucose 6-phosphate <-> D-fructose-6-phosphate  (cytosol)
   Genes: lcj:NCTC11976_01681

24. Phosphoglucomutase, EC 5.4.2.2, 5.4.2.5
   Glucose-1-phosphate <-> D-glucose-6-phosphate  (cytosol)
   Genes: salx:SALLE_v1c03860 or lcj:NCTC11976_00158 or lfa:LFA_2600

25. Ethanol:Cytochrome C Oxidoreductase, EC 1.1.2.8
   Pyrroloquinoline-quinone + Ethanol -> Acetaldehyde + PQQH2  (cytosol)
   Genes: sphr:BSY17_4000

26. Enzyme N6-(Dihydrolipoyl)Lysine:Nad+ Oxidoreductase; Dihydrolipoyl Dehydrogenase, EC 1.8.1.4
   Dihydrolipoamide-E + NAD <-> NADH + H+ + Enzyme N6-(lipoyl)lysine  (cytosol)
   Genes: suld:B5M07_04910 or ltr:EVS81_12855 or lcj:NCTC11976_02374

Genes: lcj:NCTC11976_03061, lcj:NCTC11976_02649, rub:GBA63_11955, lcj:NCTC11976_02164, llo:LLO_1761, lcj:NCTC11976_00944, llo:LLO_1518, lcj:NCTC11976_00923, lcj:NCTC11976_00536, lcj:NCTC11976_03253, bfm:BP422_09785, lcj:NCTC11976_02375, sen:SACE_4756, lcj:NCTC11976_02162, dgi:Desgi_4178, dge:Dgeo_1886, lok:Loa_02491, lcj:NCTC11976_00502, rpc:RPC_2974, zpr:ZPR_1705, lcj:NCTC11976_02215, ret:RHE_CH02884, lcj:NCTC11976_03006, std:SPPN_10495, esi:Exig_1536, hya:HY04AAS1_1631, buz:AYM40_29305, llo:LLO_3264, lcj:NCTC11976_00047, salx:SALLE_v1c03860, lcj:NCTC11976_00158, lfa:LFA_2600, sld:T261_0279, lcj:NCTC11976_03022, lcj:NCTC11976_02015, six:BSY16_73, mka:MK1246, srh:BAY15_0072, stek:AXG53_18125, lcj:NCTC11976_01681, lcj:NCTC11976_00492, sphr:BSY17_4000, suld:B5M07_04910, ltr:EVS81_12855, lcj:NCTC11976_02374, lcj:NCTC11976_03275, lcj:NCTC11976_00493, lcj:NCTC11976_00338